Psychrobacter_sp__A19_bc63__testmultiplegenomes_RAST_fbamodel_SEED_model (TheMEMOLab/SalmonMicrobialGenomeAtlas_SMGA): Terpenoid backbone biosynthesis
Organism: Psychrobacter sp.
10 reactions and 7 genes.
The model file names no subsystems; reactions are grouped by the subsystem or pathway that their identifiers have in BiGG, VMH, KEGG or MetaCyc, so a group may be only a fragment of its pathway.

1. 1-Deoxy-D-xylulose-5-phosphate isomeroreductase, EC 1.1.1.267
   NADP + 2-C-methyl-D-erythritol4-phosphate <-> NADPH + H+ + 1-deoxy-D-xylulose5-phosphate  (cytosol_0)
   Genes: Psychrobacter_sp._A19_bc63__testmultiplegenomes.RAST.CDS.2343

2. 1-hydroxy-2-methyl-2-(E)-butenyl 4-diphosphate reductase (dmpp), EC 1.17.1.2
   NADH + H+ + 1-Hydroxy-2-methyl-2-butenyl 4-diphosphate -> H2O + NAD + DMAPP  (cytosol_0)
   Genes: Psychrobacter_sp._A19_bc63__testmultiplegenomes.RAST.CDS.2718

3. Dimethylallyl-diphosphate:isopentenyl-diphosphate, EC 2.5.1.1
   Isopentenyldiphosphate + DMAPP -> PPi + Geranyldiphosphate + H+  (cytosol_0)
   Genes: unknown gene

4. Geranyl-diphosphate:isopentenyl-diphosphate geranyltrans-transferase, EC 2.5.1.10
   Isopentenyldiphosphate + Geranyldiphosphate -> PPi + H+ + Farnesyldiphosphate  (cytosol_0)
   Genes: Psychrobacter_sp._A19_bc63__testmultiplegenomes.RAST.CDS.3027

5. (2E,6E)-farnesyl-diphosphate:isopentenyl-diphosphate farnesyltranstransferase (adding 4 isopentenyl units), EC 2.5.1.30
   4 Isopentenyldiphosphate + Farnesyldiphosphate -> 4 PPi + all-trans-Heptaprenyl diphosphate + 4 H+  (cytosol_0)
   Genes: unknown gene

6. CTP: 2-C-Methyl-D-erythritol 4-phosphate cytidylyltransferase, EC 2.7.7.60
   CTP + 2-C-methyl-D-erythritol4-phosphate -> PPi + 4--cytidine5-diphospho-2-C-methyl-D-erythritol  (cytosol_0)
   Genes: Psychrobacter_sp._A19_bc63__testmultiplegenomes.RAST.CDS.2529

7. ATP 4 Cytidine 5 diphospho 2 C methyl D erythritol 2 phosphotransferase, EC 2.7.1.148
   ATP + 4--cytidine5-diphospho-2-C-methyl-D-erythritol -> ADP + H+ + 2-phospho-4--cytidine5-diphospho-2-C-methyl-D-erythritol  (cytosol_0)
   Genes: Psychrobacter_sp._A19_bc63__testmultiplegenomes.RAST.CDS.122 or Psychrobacter_sp._A19_bc63__testmultiplegenomes.RAST.CDS.121

8. 2 Phospho 4 cytidine 5 diphospho 2 C methyl D erythritol CMP lyase cyclizing, EC 4.6.1.12
   2-phospho-4--cytidine5-diphospho-2-C-methyl-D-erythritol <-> CMP + 2-C-methyl-D-erythritol2-4-cyclodiphosphate  (cytosol_0)
   Genes: Psychrobacter_sp._A19_bc63__testmultiplegenomes.RAST.CDS.1966

9. isopentenyl-diphosphate:NAD(P)+ oxidoreductase, EC 1.17.1.2
   NADPH + H+ + 1-Hydroxy-2-methyl-2-butenyl 4-diphosphate -> H2O + NADP + Isopentenyldiphosphate  (cytosol_0)
   Genes: Psychrobacter_sp._A19_bc63__testmultiplegenomes.RAST.CDS.2718

10. 2E 6E farnesyl diphosphate isopentenyl diphosphate cistransferase adding 8 isopentenyl units, EC 2.5.1.31
   trans,trans,cis-Geranylgeranyl diphosphate + 7 Isopentenyldiphosphate -> Bactoprenyl diphosphate + 7 PPi + 7 H+  (cytosol_0)
   Genes: unknown gene